Path2Models BMID000000140587: Reactions with no subsystem (part 2 of 3)
Organism: Staphylococcus haemolyticus (strain JCSC1435)
430 reactions and 253 genes.

147. MNXR3146_i, EC 1.1.1.86
   H(+) + (S)-2-hydroxy-2-ethyl-3-oxobutanoate + NADPH <=> (2R,3R)-2,3-dihydroxy-3-methylpentanoate + NADP(+)  (intracellular)
   Genes: MetaCyc_GJX7_993_MONOMER

148. MNXR5632_i, EC 1.1.1.-, 1.1.1.42
   H(+) + oxalatosuccinate(3-) + NADPH <=> D-threo-isocitrate(3-) + NADP(+)  (intracellular)

149. MNXR444_i, EC 4.2.1.3
   H2O + cis-aconitate(3-) <=> D-threo-isocitrate(3-)  (intracellular)
   Genes: MetaCyc_GJX7_1612_MONOMER

150. CoA:NADP+ oxidoreductase, EC 1.8.1.14
   H(+) + CoA-disulfide + NADPH <=> 2 CoA + NADP(+)  (intracellular)
   Genes: MetaCyc_GJX7_2036_MONOMER

151. reduced-riboflavin:NADP+ oxidoreductase, EC 1.5.1.30, 1.5.1.41
   2 H(+) + riboflavin + NADPH <=> H(+) + reduced riboflavin + NADP(+)  (intracellular)
   Genes: MetaCyc_GJX7_548_MONOMER

152. N,N-dimethyl-1,4-phenylenediamine, aniline:NADP+ oxidoreductase, EC 1.7.1.6
   2 H(+) + 4-(dimethylamino)azobenzene + 2 NADPH <=> N,N-dimethyl-1,4-phenylenediamine + 2 NADP(+) + aniline  (intracellular)
   Genes: MetaCyc_GJX7_388_MONOMER

153. squalene synthase, EC 2.5.1.21
   H(+) + 2 Farnesyl diphosphate + NADPH <=> 2 diphosphate(3-) + squalene + NADP(+)  (intracellular)
   Genes: MetaCyc_GJX7_493_MONOMER

154. MNXR23882_i, EC 1.1.1.100
   H(+) + NADPH + a 3-oxo-palmitoyl-[acp] <=> an (R)-3-hydroxypalmitoyl-[acp] + NADP(+)  (intracellular)

155. MNXR20008_i, EC 4.2.1.59
   H2O + a trans hexadecenoyl-[acp] <=> an (R)-3-hydroxypalmitoyl-[acp]  (intracellular)

156. MNXR23880_i, EC 1.3.1.39
   H(+) + NADPH + a trans tetradec-2-enoyl-[acp] <=> NADP(+) + a myristoyl-[acp]  (intracellular)

157. MNXR23953_i, EC 1.3.1.9
   H(+) + NADH(2-) + a trans tetradec-2-enoyl-[acp] <=> a myristoyl-[acp] + NAD(+)  (intracellular)
   Genes: MetaCyc_GJX7_2004_MONOMER

158. MNXR63797_i, EC 2.3.1.41
   H(+) + a myristoyl-[acp] + malonyl-CoA <=> CoA + CO(2) + a 3-oxo-palmitoyl-[acp]  (intracellular)
   Genes: MetaCyc_GJX7_2030_MONOMER

159. MNXR37885_i, EC 2.3.1.41
   CO(2) + a 3-oxo-palmitoyl-[acp] + holo-[acyl-carrier protein] <=> a myristoyl-[acp] + a malonyl-[acp]  (intracellular)
   Genes: MetaCyc_GJX7_2030_MONOMER

160. MNXR64084_i, EC 2.3.1.41
   a cis-delta15-C34:1-[acp] + a malonyl-[acp] <=> a cis-delta17-3-oxo-C36:1-[acp] + CO(2) + holo-[acyl-carrier protein]  (intracellular)
   Genes: MetaCyc_GJX7_2030_MONOMER

161. MNXR37887_i, EC 3.1.2.14
   H2O + a palmitoyl-[acp] <=> H(+) + palmitate + holo-[acyl-carrier protein]  (intracellular)

162. MNXR63989_i, EC 2.3.1.181
   an octanoyl-[acp] + lipoylprotein <=> a [lipoyl-carrier protein] N6-octanoyl-L-lysine + holo-[acyl-carrier protein]  (intracellular)
   Genes: MetaCyc_GJX7_1437_MONOMER

163. MNXR63990_i, EC 2.8.1.8
   2 5'-deoxyadenosine + 2 L-methionine zwitterion + a [lipoyl-carrier protein] N6-lipoyl-L-lysine <=> 2 S-adenosyl-L-methionine + a [lipoyl-carrier protein] N6-octanoyl-L-lysine + 2 hydrogen sulfide  (intracellular)
   Genes: MetaCyc_GJX7_2085_MONOMER

164. MNXR63877_i
   ATP + octanoate + lipoylprotein <=> diphosphate(3-) + AMP + a [lipoyl-carrier protein] N6-octanoyl-L-lysine  (intracellular)
   Genes: MetaCyc_GJX7_1988_MONOMER

165. MNXR63945_i, EC 3.1.7.2
   H(+) + diphosphate(3-) + GTP <=> H(+) + guanosine 3'-diphosphate 5'-triphosphate + H2O  (intracellular)
   Genes: MetaCyc_GJX7_1341_MONOMER

166. MNXR63932_i, EC 2.7.7.41
   H(+) + a 1,2-diacylglycerol-3-phosphate + CTP(3-) <=> diphosphate(3-) + a CDP-2,3,4-saturated-diacylglycerol  (intracellular)
   Genes: MetaCyc_GJX7_1707_MONOMER

167. MNXR63935_i, EC 2.5.1.75
   Dimethylallyl diphosphate + polynucleotide <=> diphosphate(3-) + a tRNA containing N6-dimethylallyladenosine  (intracellular)
   Genes: MetaCyc_GJX7_1660_MONOMER

168. MNXR24114_i, EC 2.7.7.63
   H(+) + an apo glycine-cleavage complex H protein + lipoate + ATP <=> diphosphate(3-) + AMP + a [glycine-cleavage complex H protein] N6-lipoyl-L-lysine  (intracellular)
   Genes: MetaCyc_GJX7_1988_MONOMER

169. MNXR23378_i, EC 1.8.1.4
   H(+) + NADH(2-) + a [glycine-cleavage complex H protein] N6-lipoyl-L-lysine <=> a [glycine-cleavage complex H protein] N6-dihydrolipoyl-L-lysine + NAD(+)  (intracellular)
   Genes: MetaCyc_GJX7_1433_MONOMER or MetaCyc_GJX7_1451_MONOMER or MetaCyc_GJX7_1911_MONOMER

170. MNXR20390_i, EC 2.1.2.10
   a [glycine-cleavage complex H protein] N6-aminomethyldihydrolipoyl-L-lysine + (6S)-5,6,7,8-tetrahydrofolate <=> a [glycine-cleavage complex H protein] N6-dihydrolipoyl-L-lysine + NH4(+) + (6R)-5,10-methylenetetrahydrofolate  (intracellular)
   Genes: MetaCyc_GJX7_1433_MONOMER

171. R09093
   (6R)-5,10-methylenetetrahydrofolate + H2O <=> formaldehyde + (6S)-5,6,7,8-tetrahydrofolate  (intracellular)

172. methanol:hydrogen-peroxide oxidoreductase, EC 1.11.1.21, 1.11.1.6, 1.11.1.7
   2 H2O + formaldehyde <=> methanol + hydrogen peroxide  (intracellular)
   Genes: SH1573

173. MNXR62026_i, EC 2.1.2.9
   (6S)-5,6,7,8-tetrahydrofolate + N-formylmethionyl-tRNA(fMet) <=> 10-formyltetrahydrofolate(2-) + L-methionyl-tRNA(fMet)  (intracellular)
   Genes: MetaCyc_GJX7_1753_MONOMER

174. MNXR21402_i
   N-acetylmuramoyl-L-alanyl-D-isoglutaminyl-N-(β-D-asparatyl)-L-lysyl-D-alanine-diphosphoundecaprenyl-N-acetylglucosamine + NH4(+) <=> N-acetylmuramoyl-L-alanyl-D-isoglutaminyl-N-(β-D-asparaginyl)-L-lysyl-D-alanine-diphosphoundecaprenyl-N-acetylglucosamine + H2O  (intracellular)

175. MNXR62355_i, EC 2.4.1.129
   H(+) + a peptidoglycan dimer (tetrapeptide) + Undecaprenyl diphosphate <=> 2 N-acetylmuramoyl-L-alanyl-D-isoglutaminyl-N-(β-D-asparaginyl)-L-lysyl-D-alanine-diphosphoundecaprenyl-N-acetylglucosamine  (intracellular)

176. MNXR21404_i
   H(+) + N-acetylmuramoyl-L-alanyl-D-glutamyl-L-lysyl-D-alanine-diphosphoundecaprenyl-N-acetylglucosamine + NH4(+) <=> H(+) + N-acetylmuramoyl-L-alanyl-D-isoglutaminyl-L-lysyl-D-alanyl-diphosphoundecaprenyl-N-acetylglucosamine + H2O  (intracellular)

177. MNXR21403_i, EC 6.3.1.12
   H(+) + N-acetylmuramoyl-L-alanyl-D-isoglutaminyl-N-(β-D-asparatyl)-L-lysyl-D-alanine-diphosphoundecaprenyl-N-acetylglucosamine + ADP + phosphate <=> N-acetylmuramoyl-L-alanyl-D-isoglutaminyl-L-lysyl-D-alanyl-diphosphoundecaprenyl-N-acetylglucosamine + ATP + D-aspartate(1-)  (intracellular)

178. MNXR24220_i, EC 1.7.2.2
   7 H(+) + nitrite + 6 a reduced cytochrome c552 <=> 6 an oxidized cytochrome c552 + NH4(+) + 2 H2O  (intracellular)
   Genes: MetaCyc_GJX7_653_MONOMER

179. fluoroacetaldehyde:NAD+ oxidoreductase, EC 1.2.1.69
   H2O + fluoroacetaldehyde + NAD(+) <=> 2 H(+) + NADH(2-) + fluoroacetate  (intracellular)

180. Secondary_alcohol:NAD+ oxidoreductase, EC 1.1.1.1, 1.1.1.-
   H(+) + NADH(2-) + ketone <=> a secondary alcohol + NAD(+)  (intracellular)
   Genes: MetaCyc_GJX7_524_MONOMER

181. MNXR61936_i, EC 1.3.1.76
   2 H(+) + NADH(2-) + sirohydrochlorin <=> H(+) + precorrin-2(7-) + NAD(+)  (intracellular)
   Genes: MetaCyc_GJX7_419_MONOMER

182. MNXR6043_i, EC 2.1.1.107
   S-adenosyl-L-homocysteine + precorrin-2(7-) <=> S-adenosyl-L-methionine + precorrin-1(8-)  (intracellular)
   Genes: MetaCyc_GJX7_418_MONOMER

183. S-adenosyl-L-methionine:uroporphyrinogen-III C-methyltransferase, EC 2.1.1.107
   H(+) + S-adenosyl-L-homocysteine + precorrin-1(8-) <=> S-adenosyl-L-methionine + uroporphyrinogen III(8-)  (intracellular)
   Genes: MetaCyc_GJX7_418_MONOMER

184. MNXR24120_i, EC 2.4.99.17
   2 H(+) + an epoxyqueuosine34 in tRNA + adenine + L-methionine zwitterion <=> a 7-aminomethyl-7-deazaguanosine34 in tRNA + S-adenosyl-L-methionine  (intracellular)
   Genes: MetaCyc_GJX7_1335_MONOMER

185. MNXR63854_i, EC 2.4.2.29
   7-ammoniomethyl-7-deazaguanine + a guanine34 in tRNA <=> a 7-aminomethyl-7-deazaguanosine34 in tRNA + guanine  (intracellular)
   Genes: MetaCyc_GJX7_1336_MONOMER

186. MNXR24172_i, EC 3.2.2.1
   H2O + guanosine <=> aldehydo-D-ribose + guanine  (intracellular)
   Genes: MetaCyc_GJX7_771_MONOMER

187. MNXR24255_i
   beta-D-ribose <=> aldehydo-D-ribose  (intracellular)

188. MNXR6175_i, EC 3.2.2.3
   H2O + uridine <=> uracil + aldehydo-D-ribose  (intracellular)
   Genes: MetaCyc_GJX7_1960_MONOMER

189. MNXR62118_i, EC 2.7.1.15
   H(+) + ADP + D-ribose 5-phosphate <=> aldehydo-D-ribose + ATP  (intracellular)
   Genes: MetaCyc_GJX7_177_MONOMER

190. MNXR20082_i, EC 3.2.2.7
   H2O + adenosine <=> adenine + aldehydo-D-ribose  (intracellular)
   Genes: MetaCyc_GJX7_1960_MONOMER

191. MNXR22786_i
   H(+) + ribose-1-arsenate + dihydrolipoate <=> lipoate + aldehydo-D-ribose + arsenite(1-)  (intracellular)
   Genes: MetaCyc_GJX7_103_MONOMER or MetaCyc_GJX7_110_MONOMER

192. MNXR24028_i, EC 1.20.4.1
   H2O + arsenite(1-) + an oxidized glutaredoxin <=> a reduced glutaredoxin + arsenate(2-)  (intracellular)
   Genes: MetaCyc_GJX7_103_MONOMER or MetaCyc_GJX7_110_MONOMER

193. MNXR37677_i, EC 2.4.2.1
   purine ribonucleoside + arsenate(2-) <=> ribose-1-arsenate + purine nucleobase  (intracellular)
   Genes: MetaCyc_GJX7_907_MONOMER

194. MNXR37237_i, EC 2.4.2.1
   purine ribonucleoside + phosphate <=> alpha-D-ribose 1-phosphate(2-) + purine nucleobase  (intracellular)
   Genes: MetaCyc_GJX7_907_MONOMER

195. MNXR62083_i, EC 2.4.2.2
   H(+) + pyrimidine nucleoside + phosphate <=> alpha-D-ribose 1-phosphate(2-) + pyrimidine nucleobase  (intracellular)
   Genes: MetaCyc_GJX7_909_MONOMER

196. MNXR21687_i, EC 2.4.2.1
   5'-deoxy-5'-fluoroadenosine + phosphate <=> 5-fluoro-5-deoxy-D-ribose-1-phosphate + adenine  (intracellular)
   Genes: MetaCyc_GJX7_907_MONOMER

197. MNXR21688_i, EC 5.3.1.-
   5-fluoro-5-deoxy-D-ribose-1-phosphate <=> 5-fluoro-5-deoxy-d-ribulose-1-phosphate  (intracellular)

198. MNXR21689_i
   fluoroacetaldehyde + glycerone phosphate <=> 5-fluoro-5-deoxy-d-ribulose-1-phosphate  (intracellular)

199. MNXR21667_i, EC 2.4.2.1
   5'-chloro-5'-deoxyadenosine + phosphate <=> 5-chloro-5-deoxyribose 1-phosphate + adenine  (intracellular)
   Genes: MetaCyc_GJX7_907_MONOMER

200. MNXR24137_i, EC 3.2.2.27
   uracil + an AP(apurinic or apyrimidinic) site created by glycosylic bond cleavage <=> a DNA with uracil  (intracellular)
   Genes: MetaCyc_GJX7_2469_MONOMER

201. MNXR62085_i, EC 2.4.2.29
   H(+) + queuine + a guanine34 in tRNA <=> guanine + queuosine at position 34 of a tRNA  (intracellular)
   Genes: MetaCyc_GJX7_1336_MONOMER

202. MNXR49556_i
   an epoxyqueuosine34 in tRNA <=> queuosine at position 34 of a tRNA  (intracellular)
   Genes: MetaCyc_GJX7_1152_MONOMER

203. MNXR24845_i, EC 2.1.1.33
   S-adenosyl-L-homocysteine + N7-methylguanine46 in tRNA <=> guanine46 in tRNA + S-adenosyl-L-methionine  (intracellular)
   Genes: MetaCyc_GJX7_1228_MONOMER

204. MNXR49698_i, EC 2.1.1.-
   S-adenosyl-L-homocysteine + a methylated methyl acceptor <=> S-adenosyl-L-methionine + a demethylated methyl acceptor  (intracellular)

205. MNXR49040_i, EC 2.8.1.6
   H(+) + biotin + 2 5'-deoxyadenosine + 2 L-methionine zwitterion + an unsulfurated sulfur acceptor <=> dethiobiotin(1-) + 2 S-adenosyl-L-methionine + S-sulfanyl-[acceptor]  (intracellular)
   Genes: MetaCyc_GJX7_271_MONOMER

206. MNXR49860_i, EC 2.8.1.-
   H(+) + S-adenosyl-L-homocysteine + 5'-deoxyadenosine + L-methionine zwitterion + an unsulfurated sulfur acceptor + 2-methylthio-N-6-isopentyl adenosine-37 tRNA <=> 2 S-adenosyl-L-methionine + N-6-isopentyl adenosine-37 tRNA + S-sulfanyl-[acceptor]  (intracellular)
   Genes: MetaCyc_GJX7_1674_MONOMER

207. S-adenosyl-L-methionine:fluoride adenosyltransferase, EC 2.5.1.63
   5'-deoxy-5'-fluoroadenosine + L-methionine zwitterion <=> S-adenosyl-L-methionine + fluoride  (intracellular)

208. MNXR57541_i, EC 2.1.1.221
   H(+) + S-adenosyl-L-homocysteine + N1-methylguanine9 in tRNA <=> guanine9 in tRNA + S-adenosyl-L-methionine  (intracellular)
   Genes: MetaCyc_GJX7_1728_MONOMER

209. MNXR57540_i, EC 2.1.1.228
   H(+) + S-adenosyl-L-homocysteine + N1-methylguanine37 in tRNA <=> guanine37 in tRNA + S-adenosyl-L-methionine  (intracellular)
   Genes: MetaCyc_GJX7_1728_MONOMER

210. MNXR24277_i
   S-adenosyl-L-homocysteine + a methylated ribosomal protein L11 <=> S-adenosyl-L-methionine + a non-methylated ribosomal protein L11  (intracellular)
   Genes: MetaCyc_GJX7_1392_MONOMER

211. MNXR37190_i, EC 1.1.1.17
   H(+) + NADH(2-) + beta-D-fructofuranose 6-phosphate(2-) <=> NAD(+) + D-mannitol 1-phosphate  (intracellular)
   Genes: MetaCyc_GJX7_234_MONOMER

212. MNXR22664_i
   H(+) + NADH(2-) + dipicolinate <=> NAD(+) + (S)-2,3-dihydrodipicolinate  (intracellular)

213. MNXR4977_i, EC 1.1.1.58
   H(+) + NADH(2-) + D-tagaturonate <=> D-altronate + NAD(+)  (intracellular)

214. MNXR23954_i, EC 1.3.1.9
   H(+) + NADH(2-) + a trans hexadecenoyl-[acp] <=> a palmitoyl-[acp] + NAD(+)  (intracellular)
   Genes: MetaCyc_GJX7_2004_MONOMER

215. MNXR63788_i, EC 2.3.1.41
   H(+) + a palmitoyl-[acp] + malonyl-CoA <=> a 3-oxo-stearoyl-[acp] + CoA + CO(2)  (intracellular)
   Genes: MetaCyc_GJX7_2030_MONOMER

216. MNXR23932_i, EC 1.1.1.100
   H(+) + a 3-oxo-stearoyl-[acp] + NADPH <=> a (R)-3-hydroxystearoyl-[acp] + NADP(+)  (intracellular)

217. MNXR23933_i, EC 4.2.1.59
   a trans-octadec-2-enoyl-[acp] + H2O <=> a (R)-3-hydroxystearoyl-[acp]  (intracellular)

218. MNXR23878_i, EC 1.1.1.100
   H(+) + NADPH + a 3-oxo-myristoyl-[acp] <=> NADP(+) + an (3R)-3-hydroxymyristoyl-[acp]  (intracellular)

219. MNXR23879_i, EC 4.2.1.59
   H2O + a trans tetradec-2-enoyl-[acp] <=> an (3R)-3-hydroxymyristoyl-[acp]  (intracellular)
   Genes: MetaCyc_GJX7_947_MONOMER

220. MNXR23876_i, EC 1.3.1.39
   H(+) + NADPH + a trans dodec-2-enoyl-[acp] <=> NADP(+) + a dodecanoyl-[acp]  (intracellular)

221. MNXR23952_i, EC 1.3.1.9
   H(+) + NADH(2-) + a trans dodec-2-enoyl-[acp] <=> a dodecanoyl-[acp] + NAD(+)  (intracellular)
   Genes: MetaCyc_GJX7_2004_MONOMER

222. MNXR63796_i, EC 2.3.1.41
   H(+) + a dodecanoyl-[acp] + malonyl-CoA <=> CoA + CO(2) + a 3-oxo-myristoyl-[acp]  (intracellular)
   Genes: MetaCyc_GJX7_2030_MONOMER

223. MNXR37884_i, EC 2.3.1.41
   CO(2) + a 3-oxo-myristoyl-[acp] + holo-[acyl-carrier protein] <=> a dodecanoyl-[acp] + a malonyl-[acp]  (intracellular)
   Genes: MetaCyc_GJX7_2030_MONOMER

224. MNXR24531_i, EC 2.3.1.41
   CoA + CO(2) + a 3-oxo-behenoyl-[acp] <=> icosanoyl-CoA(4-) + a malonyl-[acp]  (intracellular)
   Genes: MetaCyc_GJX7_2029_MONOMER or MetaCyc_GJX7_2030_MONOMER

225. MNXR64047_i, EC 2.3.1.41
   a cis-delta13-C32:1-[acp] + a malonyl-[acp] <=> a cis-delta15-3-oxo-C34:1-[acp] + CO(2) + holo-[acyl-carrier protein]  (intracellular)
   Genes: MetaCyc_GJX7_2030_MONOMER

226. MNXR37888_i, EC 3.1.2.14
   H2O + a palmitoleoyl-[acp] <=> H(+) + holo-[acyl-carrier protein] + palmitoleate  (intracellular)

227. MNXR64045_i, EC 2.3.1.41
   a cis-delta5-C24:1-[acp] + a malonyl-[acp] <=> a cis-delta7-3-oxo-C26:1-[acp] + CO(2) + holo-[acyl-carrier protein]  (intracellular)
   Genes: MetaCyc_GJX7_2030_MONOMER

228. MNXR64038_i, EC 2.3.1.41
   a cis-docos-3-enoyl-[acp] + a malonyl-[acp] <=> a cis-delta5-3-oxo-C24:1-[acp] + CO(2) + holo-[acyl-carrier protein]  (intracellular)
   Genes: MetaCyc_GJX7_2030_MONOMER

229. MNXR64034_i, EC 2.3.1.41
   a cis-delta11-C30:1-[acp] + a malonyl-[acp] <=> a cis-delta13-3-oxo-C32:1-[acp] + CO(2) + holo-[acyl-carrier protein]  (intracellular)
   Genes: MetaCyc_GJX7_2030_MONOMER

230. MNXR64033_i, EC 2.3.1.41
   a cis-delta7-C26:1-[acp] + a malonyl-[acp] <=> a cis-delta9-3-oxo-C28:1-[acp] + CO(2) + holo-[acyl-carrier protein]  (intracellular)
   Genes: MetaCyc_GJX7_2030_MONOMER

231. MNXR64020_i, EC 2.3.1.41
   a cis-delta11-3-oxo-C30:1-[acp] + CO(2) + holo-[acyl-carrier protein] <=> a cis-delta9-C28:1-[acp] + a malonyl-[acp]  (intracellular)
   Genes: MetaCyc_GJX7_2030_MONOMER

232. MNXR64042_i, EC 1.3.1.-
   H(+) + NADH(2-) + a trans-delta2-cis-delta9-C28:2-[acp] <=> a cis-delta9-C28:1-[acp] + NAD(+)  (intracellular)
   Genes: MetaCyc_GJX7_2004_MONOMER

233. MNXR23951_i, EC 1.3.1.9
   H(+) + NADH(2-) + a trans-Δ2-decenoyl-[acp] <=> a decanoyl-[acp] + NAD(+)  (intracellular)
   Genes: MetaCyc_GJX7_2004_MONOMER

234. MNXR23872_i, EC 1.3.1.39
   H(+) + NADPH + a trans-Δ2-decenoyl-[acp] <=> NADP(+) + a decanoyl-[acp]  (intracellular)

235. MNXR63795_i, EC 2.3.1.41
   H(+) + a decanoyl-[acp] + malonyl-CoA <=> CoA + CO(2) + a 3-oxo-dodecanoyl-[acp]  (intracellular)
   Genes: MetaCyc_GJX7_2030_MONOMER

236. MNXR23874_i, EC 1.1.1.100
   H(+) + NADPH + a 3-oxo-dodecanoyl-[acp] <=> a (R)-3-hydroxydodecanoyl-[acp] + NADP(+)  (intracellular)

237. MNXR23875_i, EC 4.2.1.59
   H2O + a trans dodec-2-enoyl-[acp] <=> a (R)-3-hydroxydodecanoyl-[acp]  (intracellular)

238. MNXR23871_i, EC 1.1.1.100
   H(+) + NADPH + a 3-oxo-decanoyl-[acp] <=> NADP(+) + an (R)-3-hydroxydecanoyl-[acp]  (intracellular)

239. MNXR20342_i, EC 4.2.1.59
   H2O + a trans-Δ2-decenoyl-[acp] <=> an (R)-3-hydroxydecanoyl-[acp]  (intracellular)

240. FABAUNSATDEHYDR-RXN
   an (R)-3-hydroxydecanoyl-[acp] <=> a trans-Δ2-decenoyl-[acp] + H2O  (intracellular)

241. MNXR20037_i, EC 5.3.3.14
   a cis-Δ3-decenoyl-[acp] <=> a trans-Δ2-decenoyl-[acp]  (intracellular)

242. MNXR23869_i, EC 1.3.1.39
   H(+) + NADPH + a trans oct-2-enoyl-[acp] <=> NADP(+) + an octanoyl-[acp]  (intracellular)

243. MNXR23950_i, EC 1.3.1.9
   H(+) + NADH(2-) + a trans oct-2-enoyl-[acp] <=> an octanoyl-[acp] + NAD(+)  (intracellular)
   Genes: MetaCyc_GJX7_2004_MONOMER

244. MNXR63794_i, EC 2.3.1.41
   H(+) + an octanoyl-[acp] + malonyl-CoA <=> CoA + CO(2) + a 3-oxo-decanoyl-[acp]  (intracellular)
   Genes: MetaCyc_GJX7_2030_MONOMER

245. MNXR37882_i, EC 2.3.1.41
   CO(2) + a 3-oxo-decanoyl-[acp] + holo-[acyl-carrier protein] <=> an octanoyl-[acp] + a malonyl-[acp]  (intracellular)
   Genes: MetaCyc_GJX7_2030_MONOMER

246. MNXR64018_i, EC 2.3.1.41
   a cis-delta19-C38:1-[acp] + a malonyl-[acp] <=> a cis-delta21-3-oxo-C40:1-[acp] + CO(2) + holo-[acyl-carrier protein]  (intracellular)
   Genes: MetaCyc_GJX7_2030_MONOMER

247. MNXR64009_i, EC 2.3.1.41
   a cis-delta17-C36:1-[acp] + a malonyl-[acp] <=> a cis-delta19-3-oxo-C38:1-[acp] + CO(2) + holo-[acyl-carrier protein]  (intracellular)
   Genes: MetaCyc_GJX7_2030_MONOMER

248. MNXR37883_i, EC 2.3.1.41
   CO(2) + a 3-oxo-dodecanoyl-[acp] + holo-[acyl-carrier protein] <=> a decanoyl-[acp] + a malonyl-[acp]  (intracellular)
   Genes: MetaCyc_GJX7_2030_MONOMER

249. MNXR37881_i, EC 2.3.1.41
   CO(2) + a 3-oxo-octanoyl-[acp] + holo-[acyl-carrier protein] <=> a malonyl-[acp] + a hexanoyl-[acp]  (intracellular)
   Genes: MetaCyc_GJX7_2030_MONOMER

250. MNXR37880_i, EC 2.3.1.41
   CO(2) + a 3-oxo-hexanoyl-[acp] + holo-[acyl-carrier protein] <=> a butyryl-[acp] + a malonyl-[acp]  (intracellular)
   Genes: MetaCyc_GJX7_2030_MONOMER

251. MNXR23948_i, EC 1.3.1.9
   H(+) + NADH(2-) + a crotonyl-[acp] <=> a butyryl-[acp] + NAD(+)  (intracellular)
   Genes: MetaCyc_GJX7_2004_MONOMER

252. MNXR63792_i, EC 2.3.1.41
   H(+) + a butyryl-[acp] + malonyl-CoA <=> CoA + CO(2) + a 3-oxo-hexanoyl-[acp]  (intracellular)
   Genes: MetaCyc_GJX7_2030_MONOMER

253. MNXR23864_i, EC 1.1.1.100
   H(+) + NADPH + a 3-oxo-hexanoyl-[acp] <=> an (R)-3-hydroxyhexanoyl-[acp] + NADP(+)  (intracellular)

254. MNXR23865_i, EC 4.2.1.59
   H2O + a trans hex-2-enoyl-[acp] <=> an (R)-3-hydroxyhexanoyl-[acp]  (intracellular)

255. MNXR23868_i, EC 1.1.1.100
   H(+) + NADPH + a 3-oxo-octanoyl-[acp] <=> a (R)-3-hydroxyoctanoyl-[acp] + NADP(+)  (intracellular)

256. MNXR20007_i, EC 4.2.1.59
   H2O + a trans oct-2-enoyl-[acp] <=> a (R)-3-hydroxyoctanoyl-[acp]  (intracellular)

257. MNXR23861_i, EC 1.1.1.100
   H(+) + NADPH + an acetoacetyl-[acp] <=> NADP(+) + a (R)-3-hydroxybutanoyl-[acp]  (intracellular)
   Genes: MetaCyc_GJX7_1737_MONOMER

258. MNXR20006_i, EC 4.2.1.59
   H2O + a crotonyl-[acp] <=> a (R)-3-hydroxybutanoyl-[acp]  (intracellular)

259. MNXR23866_i, EC 1.3.1.39
   H(+) + NADPH + a trans hex-2-enoyl-[acp] <=> NADP(+) + a hexanoyl-[acp]  (intracellular)

260. MNXR23949_i, EC 1.3.1.9
   H(+) + NADH(2-) + a trans hex-2-enoyl-[acp] <=> a hexanoyl-[acp] + NAD(+)  (intracellular)
   Genes: MetaCyc_GJX7_2004_MONOMER

261. MNXR63793_i, EC 2.3.1.41
   H(+) + a hexanoyl-[acp] + malonyl-CoA <=> CoA + CO(2) + a 3-oxo-octanoyl-[acp]  (intracellular)
   Genes: MetaCyc_GJX7_2030_MONOMER

262. MNXR24112_i, EC 1.2.4.1
   H(+) + pyruvate + a [pyruvate dehydrogenase E2 protein] N6-lipoyl-L-lysine <=> CO(2) + a [pyruvate dehydrogenase E2 protein] N6-S-acetyldihydrolipoyl-L-lysine  (intracellular)
   Genes: MetaCyc_GJX7_1913_MONOMER

263. MNXR62612_i
   Thiamine diphosphate + a [pyruvate dehydrogenase E2 protein] N6-S-acetyldihydrolipoyl-L-lysine <=> a [pyruvate dehydrogenase E2 protein] N6-lipoyl-L-lysine + 2-Hydroxyethyl-ThPP  (intracellular)
   Genes: MetaCyc_GJX7_1913_MONOMER

264. 2-Acetolactate pyruvate-lyase (carboxylating), EC 2.2.1.6
   pyruvate + 2-Hydroxyethyl-ThPP <=> H(+) + 2-acetyllactate + Thiamine diphosphate  (intracellular)
   Genes: SH0461 or SH0978 or SH0979

265. MNXR61998_i, EC 1.2.4.4
   H(+) + 4-methyl-2-oxopentanoate + an [apo BCAA dehydrogenase E2 protein] N6-lipoyl-L-lysine <=> a [apo BCAA dehydrogenase E2 protein] N6-S-[3-methylbutanoyl]dihydrolipoyl-L-lysine + CO(2)  (intracellular)
   Genes: MetaCyc_GJX7_1454_MONOMER

266. MNXR37413_i, EC 2.3.1.41
   a 3-oxo-pimelyl-[acp] methyl ester + CO(2) + holo-[acyl-carrier protein] <=> a glutaryl-[acp] methyl ester + a malonyl-[acp]  (intracellular)
   Genes: MetaCyc_GJX7_2030_MONOMER

267. MNXR21508_i, EC 1.3.1.10
   H(+) + an enoylglutaryl-[acp] methyl ester + NADPH <=> a glutaryl-[acp] methyl ester + NADP(+)  (intracellular)
   Genes: MetaCyc_GJX7_2004_MONOMER

268. MNXR24130_i, EC 1.1.1.100
   H(+) + a 3-oxo-cis-Δ5-dodecenoyl-[acp] + NADPH <=> a 3R-hydroxy cis Δ5-dodecenoyl-[acp] + NADP(+)  (intracellular)
   Genes: MetaCyc_GJX7_1737_MONOMER

269. MNXR24131_i, EC 4.2.1.59
   a trans-Δ3-cis-Δ5-dodecenoyl-[acp] + H2O <=> a 3R-hydroxy cis Δ5-dodecenoyl-[acp]  (intracellular)

270. MNXR20965_i, EC 1.1.1.100
   H(+) + a 3-oxo-cis-Δ7-tetradecenoyl-[acp] + NADPH <=> a 3R-hydroxy cis Δ7-tetradecenoyl-[acp] + NADP(+)  (intracellular)
   Genes: MetaCyc_GJX7_1737_MONOMER

271. MNXR20966_i, EC 4.2.1.59
   a 3R-hydroxy cis Δ7-tetradecenoyl-[acp] <=> a trans-Δ3-cis-Δ7-tetradecenoyl-[acp] + H2O  (intracellular)
   Genes: MetaCyc_GJX7_947_MONOMER

272. MNXR20967_i, EC 1.3.1.10
   H(+) + a trans-Δ3-cis-Δ7-tetradecenoyl-[acp] + NADPH <=> a cis-Δ7-tetradecenoyl-[acp] + NADP(+)  (intracellular)
   Genes: MetaCyc_GJX7_2004_MONOMER

273. MNXR37316_i, EC 2.3.1.41
   a 3-oxo-cis-Δ9-hexadecenoyl-[acp] + CO(2) + holo-[acyl-carrier protein] <=> a cis-Δ7-tetradecenoyl-[acp] + a malonyl-[acp]  (intracellular)
   Genes: MetaCyc_GJX7_2030_MONOMER

274. MNXR37315_i, EC 2.3.1.41
   a 3-oxo-cis-Δ7-tetradecenoyl-[acp] + CO(2) + holo-[acyl-carrier protein] <=> a cis-Δ5-dodecenoyl-[acp] + a malonyl-[acp]  (intracellular)
   Genes: MetaCyc_GJX7_2030_MONOMER

275. MNXR24132_i, EC 1.3.1.10
   H(+) + a trans-Δ3-cis-Δ5-dodecenoyl-[acp] + NADPH <=> a cis-Δ5-dodecenoyl-[acp] + NADP(+)  (intracellular)
   Genes: MetaCyc_GJX7_2004_MONOMER

276. MNXR20969_i, EC 1.1.1.100
   H(+) + a 3-oxo-cis-Δ9-hexadecenoyl-[acp] + NADPH <=> a 3R-hydroxy cis Δ9-hexadecenoyl-[acp] + NADP(+)  (intracellular)
   Genes: MetaCyc_GJX7_1737_MONOMER

277. MNXR20970_i, EC 4.2.1.59
   a 3R-hydroxy cis Δ9-hexadecenoyl-[acp] <=> a trans-Δ3-cis-Δ9-hexadecenoyl-[acp] + H2O  (intracellular)
   Genes: MetaCyc_GJX7_947_MONOMER

278. MNXR20971_i, EC 1.3.1.10
   H(+) + a trans-Δ3-cis-Δ9-hexadecenoyl-[acp] + NADPH <=> NADP(+) + a palmitoleoyl-[acp]  (intracellular)
   Genes: MetaCyc_GJX7_2004_MONOMER

279. MNXR36778_i, EC 2.3.1.179
   a 3-oxo-cis-vaccenoyl-[acp] + CO(2) + holo-[acyl-carrier protein] <=> a palmitoleoyl-[acp] + a malonyl-[acp]  (intracellular)

280. MNXR36837_i, EC 2.3.1.41
   CO(2) + a 3-oxoacyl-[acp] + holo-[acyl-carrier protein] <=> a 2,3,4-saturated fatty acyl-[acp] + a malonyl-[acp]  (intracellular)
   Genes: MetaCyc_GJX7_2029_MONOMER or MetaCyc_GJX7_2030_MONOMER

281. MNXR20330_i, EC 1.3.1.9
   H(+) + NADH(2-) + a trans-2-enoyl-[acyl-carrier protein] <=> a 2,3,4-saturated fatty acyl-[acp] + NAD(+)  (intracellular)
   Genes: MetaCyc_GJX7_2004_MONOMER

282. MNXR20331_i, EC 1.3.1.10
   H(+) + a trans-2-enoyl-[acyl-carrier protein] + NADPH <=> NADP(+) + a 2,3,4-saturated fatty acyl-[acp]  (intracellular)
   Genes: MetaCyc_GJX7_2004_MONOMER

283. MNXR21512_i, EC 1.3.1.10
   H(+) + an enoylpimelyl-[acp] methyl ester + NADPH <=> a pimelyl-[acp] methyl ester + NADP(+)  (intracellular)
   Genes: MetaCyc_GJX7_2004_MONOMER

284. Acyl-[acyl-carrier protein]:NADP+ oxidoreductase, EC 1.3.1.10, 1.3.1.39
   H(+) + a trans-2-enoyl-[acyl-carrier protein] + NADPH <=> NADP(+) + acyl-[acyl-carrier protein]  (intracellular)
   Genes: MetaCyc_GJX7_2004_MONOMER

285. MNXR61508_i, EC 2.3.1.41
   CO(2) + a 3-oxoacyl-[acp] + holo-[acyl-carrier protein] <=> a malonyl-[acp] + acyl-[acyl-carrier protein]  (intracellular)
   Genes: MetaCyc_GJX7_2030_MONOMER

286. MNXR47463_i, EC 2.3.1.41
   CO(2) + an acetoacetyl-[acp] + holo-[acyl-carrier protein] <=> acetyl-[acyl-carrier protein] + a malonyl-[acp]  (intracellular)
   Genes: MetaCyc_GJX7_2029_MONOMER or MetaCyc_GJX7_2030_MONOMER

287. MNXR37931_i
   a cis-Δ3-decenoyl-[acp] + a malonyl-[acp] <=> a 3-oxo-cis-Δ5-dodecenoyl-[acp] + CO(2) + holo-[acyl-carrier protein]  (intracellular)
   Genes: MetaCyc_GJX7_2029_MONOMER

288. MNXR63775_i, EC 3.1.2.14
   H2O + a stearoyl-[acp] <=> H(+) + stearate + holo-[acyl-carrier protein]  (intracellular)

289. acyl-ACP:sn-glycerol-3-phosphate 1-O-acyltransferase, EC 2.3.1.15
   sn-glycerol 3-phosphate(2-) + acyl-[acyl-carrier protein] <=> 1-acyl-sn-glycerol 3-phosphate + holo-[acyl-carrier protein]  (intracellular)
   Genes: MetaCyc_GJX7_1739_MONOMER

290. MNXR62017_i, EC 2.3.1.39
   H(+) + holo-[acyl-carrier protein] + malonyl-CoA <=> CoA + a malonyl-[acp]  (intracellular)
   Genes: MetaCyc_GJX7_1738_MONOMER

291. MNXR19386_i, EC 2.3.1.180
   CoA + CO(2) + an acetoacetyl-[acp] <=> acetyl-CoA(4-) + a malonyl-[acp]  (intracellular)
   Genes: MetaCyc_GJX7_2029_MONOMER

292. MNXR20389_i, EC 1.4.4.2
   glycine + a [glycine-cleavage complex H protein] N6-lipoyl-L-lysine <=> a [glycine-cleavage complex H protein] N6-aminomethyldihydrolipoyl-L-lysine + CO(2)  (intracellular)
   Genes: MetaCyc_GJX7_1433_MONOMER or MetaCyc_GJX7_1434_MONOMER or MetaCyc_GJX7_1435_MONOMER

293. MNXR20554_i, EC 1.2.4.4
   (S)-3-methyl-2-oxovalerate + an [apo BCAA dehydrogenase E2 protein] N6-lipoyl-L-lysine <=> [lipoamide acyltransferase] N6-S-[2-methylbutanoyl]dihydrolipoyl-L-lysine + CO(2)  (intracellular)
   Genes: MetaCyc_GJX7_228_MONOMER or MetaCyc_GJX7_1454_MONOMER or MetaCyc_GJX7_1912_MONOMER

294. MNXR37192_i, EC 2.3.1.168
   2-methylbutanoyl-CoA + an [apo BCAA dehydrogenase E2 protein] N6-dihydrolipoyl-L-lysine <=> [lipoamide acyltransferase] N6-S-[2-methylbutanoyl]dihydrolipoyl-L-lysine + CoA  (intracellular)
   Genes: MetaCyc_GJX7_1454_MONOMER

295. MNXR23892_i, EC 1.1.1.100
   H(+) + a 3-oxo-cis-vaccenoyl-[acp] + NADPH <=> a (R)-3-hydroxy-cis-vaccenoyl-[acp] + NADP(+)  (intracellular)

296. MNXR19616_i, EC 1.1.1.100
   H(+) + NADPH + a 3-oxoacyl-[acp] <=> NADP(+) + a (3R)-3-hydroxyacyl-[acyl-carrier protein]  (intracellular)
   Genes: MetaCyc_GJX7_1737_MONOMER

297. MNXR19611_i, EC 4.2.1.59
   H2O + a trans-2-enoyl-[acyl-carrier protein] <=> a (3R)-3-hydroxyacyl-[acyl-carrier protein]  (intracellular)

298. MNXR64092_i, EC 1.3.1.-
   H(+) + NADH(2-) + a trans-delta2-cis-delta17-C36:2-[acp] <=> a cis-delta17-C36:1-[acp] + NAD(+)  (intracellular)
   Genes: MetaCyc_GJX7_2004_MONOMER